# Bacterial invasion of epithelial cells - Salmonella enterica subsp. enterica serovar Paratyphi A AKU12601
KEGG pathway sek05100
Organism: Salmonella enterica subsp. enterica serovar Paratyphi A AKU12601 (Prokaryotes > Bacteria > Enterobacteria > Salmonella)
The steps and any description are KEGG's general ones. This genome's genes are matched to them by orthology.
Class: Human Diseases > Infectious disease: bacterial

Genes:
- SSPA2555: pathogenicity island 1 effector protein [K13287]
- SSPA2556: pathogenicity island 1 effector protein [K13286]
- SSPA2557: pathogenicity island 1 effector protein [K13285]
- SSPA2610: possible secreted protein [K13739]
- SSPA2554: pathogenicity island 1 effector protein (function unknown) [K13284]
- SSPA2550: stpA-like protein [K13740]
- SSPA0949: Type III-secreted protein effector: invasion-associated protein [K13741]
- SSPA2387: invasion-associated secreted protein. [K13741]
- SSPA1634: cell invasion protein [K13085; EC 3.1.3.78]
